adenine and adenosine salvage V in an organism or community that the file does not name
Subsystem of filtered-Reactions.tbl (DriesClose/Validation-PaRMMoSaHN), a genome-scale metabolic model of an organism or community that the file does not name. It holds 11 reactions and 2 genes.

1. Adenosine:phosphate alpha-D-ribosyltransferase (rxn01138_c0), EC 2.4.2.1
   Phosphate + Adenosine <=> Adenine + Ribose 1-phosphate  (cytosol)
   Genes: NOEMGP_01400

2. Deoxyadenosine:orthophosphate ribosyltransferase (rxn01859_c0), EC 2.4.2.1
   Phosphate + Deoxyadenosine <=> Adenine + deoxyribose-1-phosphate  (cytosol)
   Genes: NOEMGP_01400

3. Deoxyguanosine:orthophosphate ribosyltransferase (rxn01446_c0), EC 2.4.2.2, 2.4.2.4
   Phosphate + Deoxyguanosine <=> Guanine + deoxyribose-1-phosphate  (cytosol)
   Genes: NOEMGP_01400 or NOEMGP_05580

4. guanosine:phosphate alpha-D-ribosyltransferase (rxn01548_c0), EC 2.4.2.1
   Phosphate + Guanosine <=> Ribose 1-phosphate + Guanine  (cytosol)
   Genes: NOEMGP_01400

5. inosine:phosphate alpha-D-ribosyltransferase (rxn01358_c0), EC 2.4.2.1
   Phosphate + Inosine <=> Ribose 1-phosphate + HYXN  (cytosol)
   Genes: NOEMGP_01400

6. Deoxyinosine:orthophosphate ribosyltransferase (rxn01985_c0), EC 2.4.2.2, 2.4.2.4
   Phosphate + Deoxyinosine <=> HYXN + deoxyribose-1-phosphate  (cytosol)
   Genes: NOEMGP_01400 or NOEMGP_05580

7. deoxyuridine:orthophosphate 2-deoxy-D-ribosyltransferase (rxn01799_c0), EC 2.4.2.2, 2.4.2.4
   Phosphate + Deoxyuridine <=> Uracil + deoxyribose-1-phosphate  (cytosol)
   Genes: NOEMGP_01400 or NOEMGP_05580

8. purine-nucleoside:phosphate ribosyltransferase (rxn01684_c0), EC 2.4.2.1
   Phosphate + Nebularine <=> Ribose 1-phosphate + Purine  (cytosol)
   Genes: NOEMGP_01400

9. N-Ribosylnicotinamide:orthophosphate ribosyltransferase (rxn01646_c0), EC 2.4.2.1
   Phosphate + N-Ribosylnicotinamide => H+ + Ribose 1-phosphate + Nicotinamide  (cytosol)
   Genes: NOEMGP_01400

10. Nicotinate D-ribonucleoside:orthophosphate ribosyltransferase (rxn01647_c0), EC 2.4.2.1
   Phosphate + Nicotinate D-ribonucleoside => H+ + Ribose 1-phosphate + Niacin  (cytosol)
   Genes: NOEMGP_01400

11. Xanthosine:orthophosphate ribosyltransferase (rxn01649_c0), EC 2.4.2.1
   Phosphate + Xanthosine => Ribose 1-phosphate + XAN  (cytosol)
   Genes: NOEMGP_01400

Genes: NOEMGP_01400, NOEMGP_05580